AGORA2 Streptococcus agalactiae GB00557: Histidine metabolism
Organism: Streptococcus agalactiae GB00557
12 reactions and 4 genes.

1. ATP phosphoribosyltransferase (ATPPRT), EC 2.4.2.17
   ATP + 5-Phospho-alpha-D-ribose 1-diphosphate => Diphosphate + 1-(5-Phosphoribosyl)-ATP  (cytosol)

2. phosphoribosyl-ATP pyrophosphatase (PRATPP), EC 3.6.1.31
   H2O + 1-(5-Phosphoribosyl)-ATP => H+ + Diphosphate + 1-(5-Phosphoribosyl)-AMP  (cytosol)

3. phosphoribosyl-AMP cyclohydrolase (PRAMPC), EC 3.5.4.19
   H2O + 1-(5-Phosphoribosyl)-AMP => 1-(5-Phosphoribosyl)-5-[(5-phosphoribosylamino)methylideneamino]imidazole-4-carboxamide  (cytosol)

4. 1-(5-phosphoribosyl)-5-[(5-phosphoribosylamino)methylideneamino)imidazole-4-carboxamide isomerase (PRMICI), EC 5.3.1.16
   1-(5-Phosphoribosyl)-5-[(5-phosphoribosylamino)methylideneamino]imidazole-4-carboxamide <=> 5-[(5-phospho-1-deoxyribulos-1-ylamino)methylideneamino]-1-(5-phosphoribosyl)imidazole-4-carboxamide  (cytosol)

5. Imidazole-glycerol-3-phosphate synthase (IG3PS), EC 2.4.2.-
   L-glutamine + 5-[(5-phospho-1-deoxyribulos-1-ylamino)methylideneamino]-1-(5-phosphoribosyl)imidazole-4-carboxamide => 5-Amino-1-(5-Phospho-D-ribosyl)imidazole-4-carboxamide + D-erythro-1-(Imidazol-4-yl)glycerol 3-phosphate + L-glutamate + H+  (cytosol)

6. imidazoleglycerol-phosphate dehydratase (IGPDH), EC 4.2.1.19
   D-erythro-1-(Imidazol-4-yl)glycerol 3-phosphate => H2O + 3-(Imidazol-4-yl)-2-oxopropyl phosphate  (cytosol)

7. Histidinol-phosphate aminotransferase (EC 2.6.1.9) (HSTPTr)
   2-Oxoglutarate + L-Histidinol phosphate <=> L-glutamate + 3-(Imidazol-4-yl)-2-oxopropyl phosphate  (cytosol)

8. formimidoylglutamase (FGLU), EC 3.5.3.8
   N-Formimidoyl-L-glutamate + H2O + H+ => Formamide + L-glutamate  (cytosol)
   Genes: SAG0329_RS114570

9. histidinol-phosphatase (HISTP), EC 3.1.3.15
   H2O + L-Histidinol phosphate => L-Histidinol + phosphate  (cytosol)

10. histidinol dehydrogenase (HISTD), EC 1.1.1.23
   H2O + L-Histidinol + 2 NAD+ => 3 H+ + L-histidine + 2 NADH  (cytosol)

11. Histidine Decarboxylase (HISDC), EC 4.1.1.22, 4.1.1.28
   H+ + L-histidine => CO2 + Histamine  (cytosol)
   Genes: WP_000019275.1 or SAG0329_RS111405

12. N-Formyl-L-aspartate amidohydrolase (NFASPAH)
   H2O + N-Formyl-L-aspartate <=> L-aspartate + Formate  (cytosol)
   Genes: SAG0329_RS113390